Biosynthesis of cofactors - Jatrophihabitans telluris
KEGG pathway jtl01240
Organism: Jatrophihabitans telluris (Prokaryotes > Bacteria > Actinomycetota > Jatrophihabitans)
The steps and any description are KEGG's general ones. This genome's genes are matched to them by orthology.
Only part of this genome's gene assignments is listed here.
Class: Pathway map

Riboflavin biosynthesis, plants and bacteria, GTP => riboflavin/FMN/FAD (module M00125, complete in this genome)
(1) GTP => 2,5-Diamino-6-(5-phospho-D-ribosylamino)pyrimidin-4(3H)-one. GTP + 4 H2O <=> Formate + 2,5-Diamino-6-(5-phospho-D-ribosylamino)pyrimidin-4(3H)-one + 2 Orthophosphate (R00425, EC 3.5.4.25). Catalysed by 3,4-dihydroxy 2-butanone 4-phosphate synthase / GTP cyclohydrolase II: M6D93_08740.
(2) 2,5-Diamino-6-(5-phospho-D-ribosylamino)pyrimidin-4(3H)-one => 5-Amino-6-(5'-phosphoribosylamino)uracil. 2,5-Diamino-6-(5-phospho-D-ribosylamino)pyrimidin-4(3H)-one + H2O <=> 5-Amino-6-(5'-phosphoribosylamino)uracil + Ammonia (R03459, EC 3.5.4.26). Catalysed by diaminohydroxyphosphoribosylaminopyrimidine deaminase / 5-amino-6-(5-phosphoribosylamino)uracil reductase: ribD (M6D93_08730).
(3) 5-Amino-6-(5'-phosphoribosylamino)uracil => 5-Amino-6-(5'-phospho-D-ribitylamino)uracil. 5-Amino-6-(5'-phospho-D-ribitylamino)uracil + NADP+ <=> 5-Amino-6-(5'-phosphoribosylamino)uracil + NADPH + H+ (R03458, EC 1.1.1.193). Catalysed by diaminohydroxyphosphoribosylaminopyrimidine deaminase / 5-amino-6-(5-phosphoribosylamino)uracil reductase: ribD.
(4) 5-Amino-6-(5'-phospho-D-ribitylamino)uracil => 5-Amino-6-(1-D-ribitylamino)uracil. 5-Amino-6-(5'-phospho-D-ribitylamino)uracil + H2O <=> 5-Amino-6-(1-D-ribitylamino)uracil + Orthophosphate (R07280, EC 3.1.3.104). Catalysed by FMN hydrolase / 5-amino-6-(5-phospho-D-ribitylamino)uracil phosphatase: M6D93_15140.
(5) New starting compound: D-Ribulose 5-phosphate => L-3,4-Dihydroxybutan-2-one 4-phosphate. D-Ribulose 5-phosphate <=> L-3,4-Dihydroxybutan-2-one 4-phosphate + Formate (R07281, EC 4.1.99.12). Catalysed by 3,4-dihydroxy 2-butanone 4-phosphate synthase / GTP cyclohydrolase II: M6D93_08740.
(6) 5-Amino-6-(1-D-ribitylamino)uracil + L-3,4-Dihydroxybutan-2-one 4-phosphate => 6,7-Dimethyl-8-(D-ribityl)lumazine. 5-Amino-6-(1-D-ribitylamino)uracil + L-3,4-Dihydroxybutan-2-one 4-phosphate <=> 6,7-Dimethyl-8-(D-ribityl)lumazine + 2 H2O + Orthophosphate (R04457, EC 2.5.1.78). Catalysed by 6,7-dimethyl-8-ribityllumazine synthase: ribH (M6D93_08745).
(7) 6,7-Dimethyl-8-(D-ribityl)lumazine => Riboflavin. 2 6,7-Dimethyl-8-(D-ribityl)lumazine <=> Riboflavin + 5-Amino-6-(1-D-ribitylamino)uracil (R00066, EC 2.5.1.9). Catalysed by riboflavin synthase: M6D93_08735.
(8) Riboflavin => FMN. ATP + Riboflavin <=> ADP + FMN (R00549, EC 2.7.1.26). Catalysed by riboflavin kinase / FMN adenylyltransferase: M6D93_10720.
(9) FMN => FAD. ATP + FMN <=> Diphosphate + FAD (R00161, EC 2.7.7.2). Catalysed by riboflavin kinase / FMN adenylyltransferase: M6D93_10720.

Adenine ribonucleotide biosynthesis, IMP => ADP,ATP (module M00049, complete in this genome)
(1) IMP => N6-(1,2-Dicarboxyethyl)-AMP. GTP + IMP + L-Aspartate <=> GDP + Orthophosphate + N6-(1,2-Dicarboxyethyl)-AMP (R01135, EC 6.3.4.4). Catalysed by adenylosuccinate synthase: M6D93_18760.
(2) N6-(1,2-Dicarboxyethyl)-AMP => AMP. N6-(1,2-Dicarboxyethyl)-AMP <=> Fumarate + AMP (R01083, EC 4.3.2.2). Catalysed by adenylosuccinate lyase: purB (M6D93_18745).
(3) AMP => ADP. ATP + AMP <=> 2 ADP (R00127, EC 2.7.4.3). Catalysed by adenylate kinase: M6D93_00435, M6D93_17030.
(4) ADP => ATP. ATP + NDP <=> ADP + Nucleoside triphosphate (R00331, EC 2.7.4.6). Catalysed by nucleoside-diphosphate kinase: ndk (M6D93_06620).

Coenzyme A biosynthesis, pantothenate => CoA (module M00120, complete in this genome)
(1) Pantothenate => D-4'-Phosphopantothenate. Reaction R03018.
(2) D-4'-Phosphopantothenate => (R)-4'-Phosphopantothenoyl-L-cysteine. CTP + D-4'-Phosphopantothenate + L-Cysteine <=> CMP + Diphosphate + (R)-4'-Phosphopantothenoyl-L-cysteine (R04231, EC 6.3.2.5). Catalysed by phosphopantothenoylcysteine decarboxylase / phosphopantothenate---cysteine ligase: coaBC (M6D93_08690).
(3) (R)-4'-Phosphopantothenoyl-L-cysteine => Pantetheine 4'-phosphate. (R)-4'-Phosphopantothenoyl-L-cysteine <=> Pantetheine 4'-phosphate + CO2 (R03269, EC 4.1.1.36). Catalysed by phosphopantothenoylcysteine decarboxylase / phosphopantothenate---cysteine ligase: coaBC.
(4) Pantetheine 4'-phosphate => Dephospho-CoA. ATP + Pantetheine 4'-phosphate <=> Diphosphate + Dephospho-CoA (R03035, EC 2.7.7.3). Catalysed by pantetheine-phosphate adenylyltransferase: coaD (M6D93_08175).
(5) Dephospho-CoA => CoA. ATP + Dephospho-CoA <=> ADP + CoA (R00130, EC 2.7.1.24). Catalysed by dephospho-CoA kinase: coaE (M6D93_12510).

Lipoic acid biosynthesis, plants and bacteria, octanoyl-ACP => dihydrolipoyl-E2/H (module M00881, complete in this genome)
(1) Octanoyl-[acp] => [Lipoyl-carrier protein E2]-N6-octanoyl-L-lysine. Octanoyl-[acp] + Lipoyl-carrier protein E2 <=> [Lipoyl-carrier protein E2]-N6-octanoyl-L-lysine + Acyl-carrier protein (R12427, EC 2.3.1.181). Catalysed by lipoyl(octanoyl) transferase: lipB (M6D93_13335).
(2) [Lipoyl-carrier protein E2]-N6-octanoyl-L-lysine => Enzyme N6-(dihydrolipoyl)lysine. [Lipoyl-carrier protein E2]-N6-octanoyl-L-lysine + [Fe-S] cluster scaffold protein carrying a [4Fe-4S]2+ cluster + 2 S-Adenosyl-L-methionine + 2 Reduced [2Fe-2S] ferredoxin + 8 H+ <=> Enzyme N6-(dihydrolipoyl)lysine + [Fe-S] cluster scaffold protein + 2 Hydrogen sulfide + 4 Fe2+ + 2 L-Methionine + 2 5'-Deoxyadenosine + 2 Oxidized [2Fe-2S] ferredoxin (R12423, EC 2.8.1.8). Catalysed by lipoyl synthase: lipA (M6D93_13340).
(3) From the substrate of step 1: Octanoyl-[acp] => [Glycine cleavage system H]-N6-octanoyl-L-lysine. Octanoyl-[acp] + Glycine cleavage system H <=> [Glycine cleavage system H]-N6-octanoyl-L-lysine + Acyl-carrier protein (R12428, EC 2.3.1.181). Catalysed by lipoyl(octanoyl) transferase: lipB.
(4) [Glycine cleavage system H]-N6-octanoyl-L-lysine => Dihydrolipoylprotein. [Glycine cleavage system H]-N6-octanoyl-L-lysine + [Fe-S] cluster scaffold protein carrying a [4Fe-4S]2+ cluster + 2 S-Adenosyl-L-methionine + 2 Reduced [2Fe-2S] ferredoxin + 8 H+ <=> Dihydrolipoylprotein + [Fe-S] cluster scaffold protein + 2 Hydrogen sulfide + 4 Fe2+ + 2 L-Methionine + 2 5'-Deoxyadenosine + 2 Oxidized [2Fe-2S] ferredoxin (R12424, EC 2.8.1.8). Catalysed by lipoyl synthase: lipA.

Heme biosynthesis, plants and bacteria, glutamate => heme (module M00121, partly present)
(1) L-Glutamate => L-Glutamyl-tRNA(Glu). tRNA(Glu) + L-Glutamate + ATP <=> L-Glutamyl-tRNA(Glu) + Diphosphate + AMP (R05578, EC 6.1.1.17). Catalysed by glutamyl-tRNA synthetase: gltX (M6D93_08075).
(2) L-Glutamyl-tRNA(Glu) => (S)-4-Amino-5-oxopentanoate. Reaction R04109.
(3) (S)-4-Amino-5-oxopentanoate => 5-Aminolevulinate. Reaction R02272.
(4) 5-Aminolevulinate => Porphobilinogen. 2 5-Aminolevulinate <=> Porphobilinogen + 2 H2O (R00036, EC 4.2.1.24). Catalysed by porphobilinogen synthase: hemB (M6D93_02480).
(5) Porphobilinogen => Hydroxymethylbilane. 4 Porphobilinogen + H2O <=> Hydroxymethylbilane + 4 Ammonia (R00084, EC 2.5.1.61). Catalysed by hydroxymethylbilane synthase: hemC (M6D93_02470).
(6) Hydroxymethylbilane => Uroporphyrinogen III. Hydroxymethylbilane <=> Uroporphyrinogen III + H2O (R03165, EC 4.2.1.75). Catalysed by uroporphyrinogen III methyltransferase / synthase: M6D93_02475.
(7) Uroporphyrinogen III => Coproporphyrinogen III. Uroporphyrinogen III <=> Coproporphyrinogen III + 4 CO2 (R03197, EC 4.1.1.37). Catalysed by uroporphyrinogen decarboxylase: hemE (M6D93_10225).
(8) Coproporphyrinogen III => Protoporphyrinogen IX. Reaction R03220 or R06895.
(9) Protoporphyrinogen IX => Protoporphyrin. Protoporphyrinogen IX + 3 Oxygen <=> Protoporphyrin + 3 Hydrogen peroxide (R03222, EC 1.3.3.4). Catalysed by protoporphyrinogen/coproporphyrinogen III oxidase: hemG (M6D93_10220), hemG (M6D93_13945).
(10) Protoporphyrin => Heme. Reaction R00310.

Siroheme biosynthesis, glutamyl-tRNA => siroheme (module M00846, partly present)
(1) L-Glutamyl-tRNA(Glu) => (S)-4-Amino-5-oxopentanoate. Reaction R04109.
(2) (S)-4-Amino-5-oxopentanoate => 5-Aminolevulinate. Reaction R02272.
(3) 5-Aminolevulinate => Porphobilinogen. Reaction R00036 (hemB), as in step 4 of module M00121.
(4) Porphobilinogen => Hydroxymethylbilane. Reaction R00084 (hemC), as in step 5 of module M00121.
(5) Hydroxymethylbilane => Uroporphyrinogen III. Reaction R03165 (M6D93_02475), as in step 6 of module M00121.
(6) Uroporphyrinogen III => Precorrin 2. 2 S-Adenosyl-L-methionine + Uroporphyrinogen III <=> 2 S-Adenosyl-L-homocysteine + Precorrin 2 (R03194, EC 2.1.1.107). Catalysed by uroporphyrin-III C-methyltransferase / precorrin-2 dehydrogenase / sirohydrochlorin ferrochelatase: cobA (M6D93_12945); uroporphyrinogen III methyltransferase / synthase: M6D93_02475.
(7) Precorrin 2 => Sirohydrochlorin. Precorrin 2 + NAD+ <=> Sirohydrochlorin + NADH + H+ (R03947, EC 1.3.1.76). Catalysed by uroporphyrin-III C-methyltransferase / precorrin-2 dehydrogenase / sirohydrochlorin ferrochelatase: cobA.
(8) Sirohydrochlorin => Siroheme. Siroheme + 2 H+ <=> Fe2+ + Sirohydrochlorin (R02864, EC 4.99.1.4). Catalysed by uroporphyrin-III C-methyltransferase / precorrin-2 dehydrogenase / sirohydrochlorin ferrochelatase: cobA.

Menaquinone biosynthesis, modified futalosine pathway (module M00931, partly present)
(1) Chorismate => 3-[(1-Carboxyvinyl)oxy]benzoate. Chorismate <=> 3-[(1-Carboxyvinyl)oxy]benzoate + H2O (R10666, EC 4.2.1.151). Catalysed by chorismate dehydratase: M6D93_02605.
(2) 3-[(1-Carboxyvinyl)oxy]benzoate => 6-Amino-6-deoxyfutalosine. S-Adenosyl-L-methionine + 3-[(1-Carboxyvinyl)oxy]benzoate + H2O <=> 6-Amino-6-deoxyfutalosine + L-Methionine + HCO3- (R10667, EC 2.5.1.120). Catalysed by aminodeoxyfutalosine synthase: mqnE (M6D93_02585).
(3) 6-Amino-6-deoxyfutalosine => Dehypoxanthine futalosine. Reaction R10668.
(4) Dehypoxanthine futalosine => Cyclic dehypoxanthine futalosine. Dehypoxanthine futalosine + S-Adenosyl-L-methionine <=> Cyclic dehypoxanthine futalosine + 5'-Deoxyadenosine + L-Methionine (R08588, EC 1.21.98.1). Catalysed by cyclic dehypoxanthinyl futalosine synthase: mqnC (M6D93_02615).
(5) Cyclic dehypoxanthine futalosine => 1,4-Dihydroxy-6-naphthoate. Cyclic dehypoxanthine futalosine <=> 1,4-Dihydroxy-6-naphthoate + Glycerone (R08589, EC 4.1.99.29). Catalysed by 5,8-dihydroxy-2-naphthoate synthase: M6D93_03730.

Pyrimidine ribonucleotide biosynthesis, UMP => UDP/UTP,CDP/CTP (module M00052, partly present)
(1) UMP <=> UDP. ATP + UMP <=> ADP + UDP (R00158, EC 2.7.4.22). Catalysed by uridylate kinase: pyrH (M6D93_08425).
(2) UDP <=> UTP. ATP + UDP <=> ADP + UTP (R00156, EC 2.7.4.6). Catalysed by nucleoside-diphosphate kinase: ndk.
(3) UTP => CTP. Reaction R00571 or R00573.
(4) CTP <=> CDP. ATP + CDP <=> ADP + CTP (R00570, EC 2.7.4.6). Catalysed by nucleoside-diphosphate kinase: ndk.

NAD biosynthesis, aspartate => quinolinate => NAD (module M00115, partly present)
(1) L-Aspartate => Iminoaspartate. Reaction R00481 or R07410 or R07407.
(2) Iminoaspartate => Quinolinate. Quinolinate + 2 H2O + Orthophosphate <=> Iminoaspartate + Glycerone phosphate (R04292, EC 2.5.1.72). Catalysed by quinolinate synthase: nadA (M6D93_13245).
(3) Quinolinate => Nicotinate D-ribonucleotide. Nicotinate D-ribonucleotide + Diphosphate + CO2 <=> Quinolinate + 5-Phospho-alpha-D-ribose 1-diphosphate (R03348, EC 2.4.2.19). Catalysed by nicotinate-nucleotide pyrophosphorylase (carboxylating): nadC (M6D93_02740).
(4) Nicotinate D-ribonucleotide => Deamino-NAD+. ATP + Nicotinate D-ribonucleotide <=> Diphosphate + Deamino-NAD+ (R03005, EC 2.7.7.18). Catalysed by nicotinate-nucleotide adenylyltransferase: nadD (M6D93_06710).
(5) Deamino-NAD+ => NAD+. Reaction R00189 or R00257.

Pantothenate biosynthesis, valine/L-aspartate => pantothenate (module M00119, partly present)
(1) L-Valine <=> 3-Methyl-2-oxobutanoic acid. L-Valine + 2-Oxoglutarate <=> 3-Methyl-2-oxobutanoic acid + L-Glutamate (R01214, EC 2.6.1.42). Catalysed by branched-chain amino acid aminotransferase: M6D93_00560.
(2) 3-Methyl-2-oxobutanoic acid => 2-Dehydropantoate. 5,10-Methylenetetrahydrofolate + 3-Methyl-2-oxobutanoic acid + H2O <=> Tetrahydrofolate + 2-Dehydropantoate (R01226, EC 2.1.2.11). Catalysed by 3-methyl-2-oxobutanoate hydroxymethyltransferase: panB (M6D93_02975), panB (M6D93_13400).
(3) 2-Dehydropantoate => (R)-Pantoate. Reaction R02472.
(4) New starting compound: L-Aspartate => beta-Alanine. Reaction R00489.
(5) (R)-Pantoate + beta-Alanine => Pantothenate. ATP + (R)-Pantoate + beta-Alanine <=> AMP + Diphosphate + Pantothenate (R02473, EC 6.3.2.1). Catalysed by pantoate--beta-alanine ligase: panC (M6D93_02730).

Thiamine biosynthesis, archaea, AIR (+ NAD+) => TMP/TPP (module M00896, partly present)
(1) Glycine + NAD+ => ADP-5-ethyl-4-methylthiazole-2-carboxylate. Reaction R12026.
(2) ADP-5-ethyl-4-methylthiazole-2-carboxylate => 2-(2-Carboxy-4-methylthiazol-5-yl)ethyl phosphate. Reaction R10711.
(3) New starting compound: Aminoimidazole ribotide => 4-Amino-2-methyl-5-(phosphooxymethyl)pyrimidine. Reaction R03472.
(4) 4-Amino-2-methyl-5-(phosphooxymethyl)pyrimidine => 4-Amino-5-hydroxymethyl-2-methylpyrimidine diphosphate. ATP + 4-Amino-2-methyl-5-(phosphooxymethyl)pyrimidine <=> ADP + 4-Amino-5-hydroxymethyl-2-methylpyrimidine diphosphate (R04509, EC 2.7.4.7). Catalysed by hydroxymethylpyrimidine/phosphomethylpyrimidine kinase: thiD (M6D93_17585).
(5) 4-Amino-5-hydroxymethyl-2-methylpyrimidine diphosphate + 2-(2-Carboxy-4-methylthiazol-5-yl)ethyl phosphate => Thiamin monophosphate. 4-Amino-5-hydroxymethyl-2-methylpyrimidine diphosphate + 2-(2-Carboxy-4-methylthiazol-5-yl)ethyl phosphate <=> Thiamin monophosphate + Diphosphate + CO2 (R10712, EC 2.5.1.3). Catalysed by thiamine-phosphate pyrophosphorylase: thiE (M6D93_17555).
(6) Thiamin monophosphate => Thiamin diphosphate. ATP + Thiamin monophosphate <=> ADP + Thiamin diphosphate (R00617, EC 2.7.4.16). Catalysed by thiamine-monophosphate kinase: M6D93_08150.

Further reactions
* 2-Succinylbenzoyl-CoA => 1,4-Dihydroxy-2-naphthoyl-CoA. 2-Succinylbenzoyl-CoA <=> 1,4-Dihydroxy-2-naphthoyl-CoA + H2O (R07263, EC 4.1.3.36). Catalysed by naphthoate synthase: M6D93_03015.
* Demethylmenaquinol => Menaquinol. Demethylmenaquinol + S-Adenosyl-L-methionine <=> Menaquinol + S-Adenosyl-L-homocysteine (R09736, EC 2.1.1.163). Catalysed by demethylmenaquinone methyltransferase / 2-methoxy-6-polyprenyl-1,4-benzoquinol methylase: M6D93_02625.
* 4-Hydroxy-3-polyprenylbenzoate => 2-Polyprenylphenol. 2-Polyprenylphenol + CO2 <=> 4-Hydroxy-3-polyprenylbenzoate (R04985, EC 4.1.1.98). Catalysed by flavin prenyltransferase: M6D93_02550.
* 2-Methoxy-6-all-trans-polyprenyl-1,4-benzoquinol => 5-Methoxy-2-methyl-3-(all-trans-polyprenyl)benzene-1,4-diol. S-Adenosyl-L-methionine + 2-Methoxy-6-all-trans-polyprenyl-1,4-benzoquinol <=> S-Adenosyl-L-homocysteine + 5-Methoxy-2-methyl-3-(all-trans-polyprenyl)benzene-1,4-diol (R09737, EC 2.1.1.201). Catalysed by demethylmenaquinone methyltransferase / 2-methoxy-6-polyprenyl-1,4-benzoquinol methylase: M6D93_02625.
* N1-(5-Phospho-alpha-D-ribosyl)-5,6-dimethylbenzimidazole => alpha-Ribazole. N1-(5-Phospho-alpha-D-ribosyl)-5,6-dimethylbenzimidazole + H2O <=> alpha-Ribazole + Orthophosphate (R04594, EC 3.1.3.73). Catalysed by ribonuclease H / adenosylcobalamin/alpha-ribazole phosphatase: M6D93_13430.
* Coproporphyrinogen III => Coproporphyrin III. Coproporphyrinogen III + 3 Oxygen <=> Coproporphyrin III + 3 Hydrogen peroxide (R04178, EC 1.3.3.15). Catalysed by protoporphyrinogen/coproporphyrinogen III oxidase: hemG.
* L-Tryptophan => L-Formylkynurenine. L-Tryptophan + Oxygen <=> L-Formylkynurenine (R00678, EC 1.13.11.11). Catalysed by tryptophan 2,3-dioxygenase: M6D93_04885.
* Glycine => Iminoglycine. Glycine + Oxygen <=> Iminoglycine + Hydrogen peroxide (R07463, EC 1.4.3.19). Catalysed by glycine oxidase: thiO (M6D93_17560).
* D-Fructose 6-phosphate => D-Mannose 6-phosphate. D-Mannose 6-phosphate <=> D-Fructose 6-phosphate (R00772, EC 5.3.1.8). Catalysed by mannose-6-phosphate isomerase: manA (M6D93_14655).
* 7,8-Dihydroneopterin => 6-(Hydroxymethyl)-7,8-dihydropterin. 7,8-Dihydroneopterin <=> Glycolaldehyde + 6-(Hydroxymethyl)-7,8-dihydropterin (R03504, EC 4.1.2.25). Catalysed by 7,8-dihydroneopterin aldolase/epimerase/oxygenase: folB (M6D93_02700).
* 6-(Hydroxymethyl)-7,8-dihydropterin => Dihydropteroate. 6-(Hydroxymethyl)-7,8-dihydropterin + 4-Aminobenzoate <=> Dihydropteroate + H2O (R03066, EC 2.5.1.15). Catalysed by dihydropteroate synthase: folP (M6D93_02695).
* 6-Hydroxymethyl-7,8-dihydropterin diphosphate => Dihydropteroate. 6-Hydroxymethyl-7,8-dihydropterin diphosphate + 4-Aminobenzoate <=> Diphosphate + Dihydropteroate (R03067, EC 2.5.1.15). Catalysed by dihydropteroate synthase: folP.
* Dihydropteroate => Dihydrofolate. ATP + Dihydropteroate + L-Glutamate <=> ADP + Orthophosphate + Dihydrofolate (R02237, EC 6.3.2.12, 6.3.2.17). Catalysed by dihydrofolate synthase / folylpolyglutamate synthase: M6D93_06610.
* D-Glucose 1-phosphate => UDP-glucose. UTP + D-Glucose 1-phosphate <=> Diphosphate + UDP-glucose (R00289, EC 2.7.7.9). Catalysed by UTP--glucose-1-phosphate uridylyltransferase: M6D93_04350.
* UDP-glucose => UDP-glucuronate. UDP-glucose + H2O + 2 NAD+ <=> UDP-glucuronate + 2 NADH + 2 H+ (R00286, EC 1.1.1.22). Catalysed by UDPglucose 6-dehydrogenase: M6D93_06115.
* 2-Oxo-3-hydroxy-4-phosphobutanoate <=> O-Phospho-4-hydroxy-L-threonine. O-Phospho-4-hydroxy-L-threonine + 2-Oxoglutarate <=> 2-Oxo-3-hydroxy-4-phosphobutanoate + L-Glutamate (R05085, EC 2.6.1.52). Catalysed by phosphoserine aminotransferase: serC (M6D93_03820).
* Pyridoxine phosphate => Pyridoxal phosphate. Pyridoxine phosphate + Oxygen <=> Hydrogen peroxide + Pyridoxal phosphate (R00278, EC 1.4.3.5). Catalysed by pyridoxamine 5'-phosphate oxidase: pdxH (M6D93_03855).
* L-Glutamine => Carbamoyl phosphate. 2 ATP + L-Glutamine + HCO3- + H2O <=> 2 ADP + Orthophosphate + L-Glutamate + Carbamoyl phosphate (R00575, EC 6.3.5.5). Catalysed by carbamoyl-phosphate synthase large subunit: carB (M6D93_08645); carbamoyl-phosphate synthase small subunit: carA (M6D93_08640).
* N-Carbamoyl-L-aspartate => (S)-Dihydroorotate. (S)-Dihydroorotate + H2O <=> N-Carbamoyl-L-aspartate (R01993, EC 3.5.2.3). Catalysed by dihydroorotase: M6D93_08635.
* Orotate + 5-Phospho-alpha-D-ribose 1-diphosphate => Orotidine 5'-phosphate. Orotidine 5'-phosphate + Diphosphate <=> Orotate + 5-Phospho-alpha-D-ribose 1-diphosphate (R01870, EC 2.4.2.10). Catalysed by orotate phosphoribosyltransferase: pyrE (M6D93_18945).
* Orotidine 5'-phosphate => UMP. Orotidine 5'-phosphate <=> UMP + CO2 (R00965, EC 4.1.1.23). Catalysed by orotidine-5'-phosphate decarboxylase: pyrF (M6D93_08660).
* (2S)-2-Phospholactate => (2S)-Lactyl-2-diphospho-5'-guanosine. (2S)-2-Phospholactate + GTP <=> (2S)-Lactyl-2-diphospho-5'-guanosine + Diphosphate (R09397, EC 2.7.7.68). Catalysed by 2-phospho-L-lactate/phosphoenolpyruvate guanylyltransferase: cofC (M6D93_08120).
* (2S)-Lactyl-2-diphospho-5'-guanosine + 7,8-Didemethyl-8-hydroxy-5-deazariboflavin => Coenzyme F420-0. 7,8-Didemethyl-8-hydroxy-5-deazariboflavin + (2S)-Lactyl-2-diphospho-5'-guanosine <=> Coenzyme F420-0 + GMP (R09398, EC 2.7.8.28). Catalysed by LPPG:FO 2-phospho-L-lactate transferase: cofD (M6D93_14715).
* GTP => (8S)-3',8-Cyclo-7,8-dihydroguanosine 5'-triphosphate. GTP + S-Adenosyl-L-methionine + Reduced acceptor <=> (8S)-3',8-Cyclo-7,8-dihydroguanosine 5'-triphosphate + 5'-Deoxyadenosine + L-Methionine + Acceptor (R09394, EC 4.1.99.22). Catalysed by GTP 3',8-cyclase: moaA (M6D93_09465).
* (8S)-3',8-Cyclo-7,8-dihydroguanosine 5'-triphosphate => Precursor Z. (8S)-3',8-Cyclo-7,8-dihydroguanosine 5'-triphosphate + H2O <=> Precursor Z + Diphosphate (R11372, EC 4.6.1.17). Catalysed by cyclic pyranopterin monophosphate synthase: moaC (M6D93_04300).
* D-Ribose 5-phosphate + D-Glyceraldehyde 3-phosphate + L-Glutamine => Pyridoxal phosphate. D-Ribose 5-phosphate + D-Glyceraldehyde 3-phosphate + L-Glutamine <=> Pyridoxal phosphate + L-Glutamate + 3 H2O + Orthophosphate (R10089, EC 4.3.3.6). Catalysed by pyridoxal 5'-phosphate synthase pdxS subunit: pdxS (M6D93_10880); pyridoxal 5'-phosphate synthase pdxT subunit: pdxT (M6D93_10870).
* 4-Amino-4-deoxychorismate => 4-Aminobenzoate. 4-Amino-4-deoxychorismate <=> 4-Aminobenzoate + Pyruvate (R05553, EC 4.1.3.38). Catalysed by 4-amino-4-deoxychorismate lyase: M6D93_01990.
* GTP => 7,8-Dihydroneopterin 3'-triphosphate. GTP + H2O <=> 7,8-Dihydroneopterin 3'-triphosphate + Formate (R00424, EC 3.5.4.16). Catalysed by GTP cyclohydrolase IA: folE (M6D93_02690); GTP cyclohydrolase IB: folE2 (M6D93_15230).
* 7,8-Dihydroneopterin 3'-triphosphate => 6-Pyruvoyltetrahydropterin. 7,8-Dihydroneopterin 3'-triphosphate <=> 6-Pyruvoyltetrahydropterin + Triphosphate (R04286, EC 4.2.3.12). Catalysed by 6-pyruvoyltetrahydropterin/6-carboxytetrahydropterin synthase: queD (M6D93_15225).
* 4-Methyl-5-(2-phosphooxyethyl)thiazole + 4-Amino-5-hydroxymethyl-2-methylpyrimidine diphosphate => Thiamin monophosphate. 4-Amino-5-hydroxymethyl-2-methylpyrimidine diphosphate + 4-Methyl-5-(2-phosphooxyethyl)thiazole <=> Diphosphate + Thiamin monophosphate (R03223, EC 2.5.1.3). Catalysed by thiamine-phosphate pyrophosphorylase: thiE.
* Tetrahydrofolate <=> THF-L-glutamate. ATP + Tetrahydrofolate + L-Glutamate <=> ADP + Orthophosphate + THF-L-glutamate (R00942, EC 6.3.2.17). Catalysed by dihydrofolate synthase / folylpolyglutamate synthase: M6D93_06610.
* 4-Amino-5-hydroxymethyl-2-methylpyrimidine => 4-Amino-2-methyl-5-(phosphooxymethyl)pyrimidine. ATP + 4-Amino-5-hydroxymethyl-2-methylpyrimidine <=> ADP + 4-Amino-2-methyl-5-(phosphooxymethyl)pyrimidine (R03471, EC 2.7.1.49). Catalysed by hydroxymethylpyrimidine/phosphomethylpyrimidine kinase: thiD.
* Enzyme N6-(dihydrolipoyl)lysine <=> Enzyme N6-(lipoyl)lysine. Enzyme N6-(dihydrolipoyl)lysine + NAD+ <=> Enzyme N6-(lipoyl)lysine + NADH + H+ (R07618, EC 1.8.1.4). Catalysed by dihydrolipoyl dehydrogenase: lpdA (M6D93_13310).
* L-Methionine => S-Adenosyl-L-methionine. Orthophosphate + Diphosphate + S-Adenosyl-L-methionine <=> ATP + L-Methionine + H2O (R00177, EC 2.5.1.6). Catalysed by S-adenosylmethionine synthetase: metK (M6D93_08695).
* 3-(4-Hydroxyphenyl)pyruvate => Homogentisate. 3-(4-Hydroxyphenyl)pyruvate + Oxygen <=> Homogentisate + CO2 (R02521, EC 1.13.11.27). Catalysed by 4-hydroxyphenylpyruvate dioxygenase: hppD (M6D93_11570).
* THF-polyglutamate <=> THF-polyglutamate. ATP + THF-polyglutamate(n) + L-Glutamate <=> ADP + Orthophosphate + THF-polyglutamate(n+1) (R04241, EC 6.3.2.17). Catalysed by dihydrofolate synthase / folylpolyglutamate synthase: M6D93_06610.

Other genes on the map
* folK (M6D93_02705): 2-amino-4-hydroxy-6-hydroxymethyldihydropteridine diphosphokinase [K00950; EC 2.7.6.3]

Modules complete in this genome
* Riboflavin biosynthesis, plants and bacteria, GTP => riboflavin/FMN/FAD (M00125)
* Adenine ribonucleotide biosynthesis, IMP => ADP,ATP (M00049)
* Coenzyme A biosynthesis, pantothenate => CoA (M00120)
* Lipoic acid biosynthesis, plants and bacteria, octanoyl-ACP => dihydrolipoyl-E2/H (M00881)
* Pyridoxal phosphate biosynthesis, R5P + glyceraldehyde-3P + glutamine => pyridoxal-P (M00916)
